One subsystem of AGORA2 Lactobacillus paracasei Lc 10, a genome-scale metabolic model of Lactobacillus paracasei Lc 10, version 2.01: 3 reactions and 6 genes.
Reactions are grouped by the subsystem they have in other AGORA2 strains.

1. Cystathionine Gamma-Lyase, EC 4.4.1.1
   H2O + selenomethionine <-> 2-Oxobutanoate + Methaneselenol + Ammonium  (cytoplasm)
   Genes: 1051655.5.2889.peg or 1051655.5.531.peg
   KEGG R04770

2. selenocysteine synthase, EC 2.9.1.1
   Selenophosphate + L-Seryl-tRNA(Sec) -> H+ + phosphate + L-Selenocysteinyl-tRNA(Sec)  (cytoplasm)
   Genes: LCALC10_RS05530 or LCALC10_RS09100

3. Selanocystathionine Beta-Synthase, EC 4.2.1.22
   Selenohomocysteine + L-serine -> H2O + Selenocystathionine  (cytoplasm)
   Genes: WP_003606327.1 or LCALC10_RS00315
   MetaNetX MNXR4803

Genes: 1051655.5.2889.peg, 1051655.5.531.peg, LCALC10_RS05530, LCALC10_RS09100, WP_003606327.1, LCALC10_RS00315

Subsystem: Selenoamino acid metabolism